Peptidoglycan biosynthesis in Alistipes sp. HGB5
Subsystem of 908612.0 (lanl/friendlyNets), a genome-scale metabolic model of Alistipes sp. HGB5. It holds 6 reactions and 5 genes.
The model file names no subsystems; reactions are grouped by the subsystem or pathway that their identifiers have in BiGG, VMH, KEGG or MetaCyc, so a group may be only a fragment of its pathway.

reaction | equation | compartment | EC | gene rule | PMID
rxn03141_c0: UDP-N-acetylmuramoyl-L-alanyl-D-glutamyl-L-lysine:alanyl-D-alanine | Ala-Ala + UDP-N-acetylmuramoyl-L-alanyl-gamma-D-glutamyl-L-lysine + ATP => ADP + Phosphate + H+ + UDPMurAc(oyl-L-Ala-D-gamma-Glu-L-Lys-D-Ala-D-Ala) | cytosol | 6.3.2.10 | EFR59163.1 or EFR56805.1 | -
rxn03903_c0: UDPMurAc(oyl-L-Ala-D-gamma-Glu-L-Lys-D-Ala-D-Ala):undecaprenyl-phosphate phospho-N-acetylmuramoyl-pentapeptide-transferase | Undecaprenylphosphate + UDPMurAc(oyl-L-Ala-D-gamma-Glu-L-Lys-D-Ala-D-Ala) <=> MurAc(oyl-L-Ala-D-gamma-Glu-L-Lys-D-Ala-D-Ala)-diphospho- undecaprenol + UMP | cytosol | 2.7.8.13 | EFR56319.1 | -
rxn03904_c0: UDP-N-acetylmuramoyl-L-alanyl-gamma-D-glutamyl-meso-2,6-diaminopimeloyl-D-alanyl-D-alanine:undecaprenyl-phosphate phospho-N-acetylmuramoyl-pentapeptide-transferase | UDP-N-acetylmuramoyl-L-alanyl-D-glutamyl-6-carboxy-L-lysyl-D-alanyl- D-alanine + Undecaprenylphosphate <=> UMP + Undecaprenyl-diphospho-N-acetylmuramoyl-L-alanyl-D-glutamyl-meso-2-6-diaminopimeloyl-D-alanyl-D-alanine | cytosol | 2.7.8.13 | EFR56319.1 | -
rxn03408_c0: UDP-N-acetyl-D-glucosamine:undecaprenyl-diphospho-N-acetylmuramoyl-L-alanyl-gamma-D-glutamyl-meso-2,6-diaminopimeloyl-D-alanyl-D-alanine 4-beta-N-acetylglucosaminlytransferase | UDP-N-acetylglucosamine + Undecaprenyl-diphospho-N-acetylmuramoyl-L-alanyl-D-glutamyl-meso-2-6-diaminopimeloyl-D-alanyl-D-alanine <=> Undecaprenyl-diphospho-N-acetylmuramoyl--N-acetylglucosamine-L-ala-D-glu-meso-2-6-diaminopimeloyl-D-ala-D-ala + UDP | cytosol | 2.4.1.227 | EFR57638.1 | -
rxn03933_c0: UDP-N-acetyl-D-glucosamine:N-acetyl-alpha-D-muramyl(oyl-L-Ala-gamma-D-Glu-L-Lys-D-Ala-D-Ala)-diphosphoundecaprenol 4-beta-N-acetylglucosaminlytransferase | UDP-N-acetylglucosamine + MurAc(oyl-L-Ala-D-gamma-Glu-L-Lys-D-Ala-D-Ala)-diphospho- undecaprenol <=> Undecaprenyl-diphospho-N-acetylmuramoyl-(N-acetylglucosamine)-L-alanyl-gamma-D-glutamyl-L-lysyl-D-alanyl-D-alanine + UDP | cytosol | 2.4.1.227 | EFR57638.1 | -
rxn03901_c0: Undecaprenyl-diphosphate phosphohydrolase | H2O + Bactoprenyl diphosphate => Phosphate + 2 H+ + Undecaprenylphosphate | cytosol | 3.6.1.27 | EFR57746.1 | -

Genes: EFR57638.1, EFR56319.1, EFR59163.1, EFR56805.1, EFR57746.1